# Aminoacyl-tRNA biosynthesis - Haemophilus influenzae Hi375
KEGG pathway hih00970
Organism: Haemophilus influenzae Hi375 (Prokaryotes > Bacteria > other Gammaproteobacteria > Haemophilus)
Genes are placed on KEGG's reference pathway by orthology. The organism may not use every step.
Class: Genetic Information Processing > Translation

[Reactions]
  L-Tyrosine => L-Tyrosyl-tRNA(Tyr). ATP + L-Tyrosine + tRNA(Tyr) <=> AMP + Diphosphate + L-Tyrosyl-tRNA(Tyr) (R02918, EC 6.1.1.1). Catalysed by tyrosyl-tRNA synthetase: NF38_07850.
  L-Alanine => L-Alanyl-tRNA. ATP + L-Alanine + tRNA(Ala) <=> AMP + Diphosphate + L-Alanyl-tRNA (R03038, EC 6.1.1.7). Catalysed by alanyl-tRNA synthetase: NF38_00870.
  L-Arginine => L-Arginyl-tRNA(Arg). ATP + L-Arginine + tRNA(Arg) <=> AMP + Diphosphate + L-Arginyl-tRNA(Arg) (R03646, EC 6.1.1.19). Catalysed by arginyl-tRNA synthetase: NF38_07705.
  L-Asparagine => L-Asparaginyl-tRNA(Asn). ATP + L-Asparagine + tRNA(Asn) <=> AMP + Diphosphate + L-Asparaginyl-tRNA(Asn) (R03648, EC 6.1.1.22). Catalysed by asparaginyl-tRNA synthetase: NF38_07415.
  L-Cysteine => L-Cysteinyl-tRNA(Cys). ATP + L-Cysteine + tRNA(Cys) <=> AMP + Diphosphate + L-Cysteinyl-tRNA(Cys) (R03650, EC 6.1.1.16). Catalysed by cysteinyl-tRNA synthetase: cysS (NF38_05090).
  L-Glutamine => Glutaminyl-tRNA. ATP + L-Glutamine + tRNA(Gln) <=> AMP + Diphosphate + Glutaminyl-tRNA (R03652, EC 6.1.1.18). Catalysed by glutaminyl-tRNA synthetase: NF38_06575.
  Glycine => Glycyl-tRNA(Gly). ATP + Glycine + tRNA(Gly) <=> AMP + Diphosphate + Glycyl-tRNA(Gly) (R03654, EC 6.1.1.14). Catalysed by glycyl-tRNA synthetase alpha chain: NF38_00330; glycyl-tRNA synthetase beta chain: NF38_00350.
  L-Histidine => L-Histidyl-tRNA(His). ATP + L-Histidine + tRNA(His) <=> AMP + Diphosphate + L-Histidyl-tRNA(His) (R03655, EC 6.1.1.21). Catalysed by histidyl-tRNA synthetase: NF38_03545.
  L-Isoleucine => L-Isoleucyl-tRNA(Ile). ATP + L-Isoleucine + tRNA(Ile) <=> AMP + Diphosphate + L-Isoleucyl-tRNA(Ile) (R03656, EC 6.1.1.5). Catalysed by isoleucyl-tRNA synthetase: ileS (NF38_00150).
  L-Leucine => L-Leucyl-tRNA. ATP + L-Leucine + tRNA(Leu) <=> AMP + Diphosphate + L-Leucyl-tRNA (R03657, EC 6.1.1.4). Catalysed by leucyl-tRNA synthetase: leuS (NF38_00370).
  L-Lysine => L-Lysyl-tRNA. ATP + L-Lysine + tRNA(Lys) <=> AMP + Diphosphate + L-Lysyl-tRNA (R03658, EC 6.1.1.6). Catalysed by lysyl-tRNA synthetase, class II: lysS (NF38_08090).
  L-Methionine => L-Methionyl-tRNA. ATP + L-Methionine + tRNA(Met) <=> AMP + Diphosphate + L-Methionyl-tRNA (R03659, EC 6.1.1.10). Catalysed by methionyl-tRNA synthetase: metG (NF38_06240).
  L-Methionyl-tRNA + 10-Formyltetrahydrofolate <=> Tetrahydrofolate + N-Formylmethionyl-tRNA (R03940, EC 2.1.2.9). Catalysed by methionyl-tRNA formyltransferase: fmt (NF38_02055).
  L-Phenylalanine => L-Phenylalanyl-tRNA(Phe). ATP + L-Phenylalanine + tRNA(Phe) <=> AMP + Diphosphate + L-Phenylalanyl-tRNA(Phe) (R03660, EC 6.1.1.20). Catalysed by phenylalanyl-tRNA synthetase alpha chain: NF38_07370; phenylalanyl-tRNA synthetase beta chain: pheT (NF38_07365).
  L-Proline => L-Prolyl-tRNA(Pro). ATP + L-Proline + tRNA(Pro) <=> AMP + Diphosphate + L-Prolyl-tRNA(Pro) (R03661, EC 6.1.1.15). Catalysed by prolyl-tRNA synthetase: NF38_01290.
  L-Serine => L-Seryl-tRNA(Ser). ATP + L-Serine + tRNA(Ser) <=> AMP + Diphosphate + L-Seryl-tRNA(Ser) (R03662, EC 6.1.1.11). Catalysed by seryl-tRNA synthetase: NF38_04900.
  L-Threonine => L-Threonyl-tRNA(Thr). ATP + L-Threonine + tRNA(Thr) <=> AMP + Diphosphate + L-Threonyl-tRNA(Thr) (R03663, EC 6.1.1.3). Catalysed by threonyl-tRNA synthetase: thrS (NF38_06640).
  L-Tryptophan => L-Tryptophanyl-tRNA(Trp). ATP + L-Tryptophan + tRNA(Trp) <=> AMP + Diphosphate + L-Tryptophanyl-tRNA(Trp) (R03664, EC 6.1.1.2). Catalysed by tryptophanyl-tRNA synthetase: NF38_01965.
  L-Valine => L-Valyl-tRNA(Val). ATP + L-Valine + tRNA(Val) <=> AMP + Diphosphate + L-Valyl-tRNA(Val) (R03665, EC 6.1.1.9). Catalysed by valyl-tRNA synthetase: NF38_06785.
  L-Aspartate => L-Aspartyl-tRNA(Asp). tRNA(Asp) + L-Aspartate + ATP <=> L-Aspartyl-tRNA(Asp) + Diphosphate + AMP (R05577, EC 6.1.1.12). Catalysed by aspartyl-tRNA synthetase: NF38_03790.
  L-Glutamate => L-Glutamyl-tRNA(Glu). tRNA(Glu) + L-Glutamate + ATP <=> L-Glutamyl-tRNA(Glu) + Diphosphate + AMP (R05578, EC 6.1.1.17). Catalysed by glutamyl-tRNA synthetase: NF38_04025.
  L-Serine => L-Seryl-tRNA(Sec). ATP + L-Serine + tRNA(Sec) <=> AMP + Diphosphate + L-Seryl-tRNA(Sec) (R08218, EC 6.1.1.11). Catalysed by seryl-tRNA synthetase: NF38_04900.
  L-Seryl-tRNA(Sec) => L-Selenocysteinyl-tRNA(Sec). L-Seryl-tRNA(Sec) + Selenophosphoric acid <=> L-Selenocysteinyl-tRNA(Sec) + Orthophosphate (R08219, EC 2.9.1.1). Catalysed by L-seryl-tRNA(Ser) seleniumtransferase: NF38_01595.

[Other genes on the map]
  NF38_04030: tRNA-Ala [K14218]
  NF38_01335: tRNA-Ala [K14218]
  NF38_01500: tRNA-Ala [K14218]
  NF38_05530: tRNA-Ala [K14218]
  NF38_01420: tRNA-Arg [K14219]
  NF38_01925: tRNA-Arg [K14219]
  NF38_01930: tRNA-Arg [K14219]
  NF38_04850: tRNA-Arg [K14219]
  NF38_01140: tRNA-Asn [K14220]
  NF38_06135: tRNA-Asn [K14220]
  NF38_01480: tRNA-Asp [K14221]
  NF38_04740: tRNA-Asp [K14221]
  NF38_04745: tRNA-Asp [K14221]
  NF38_05050: tRNA-Cys [K14222]
  NF38_07960: tRNA-Gln [K14223]
  NF38_07965: tRNA-Gln [K14223]
  NF38_02085: tRNA-Glu [K14224]
  NF38_04870: tRNA-Glu [K14224]
  NF38_04300: tRNA-Glu [K14224]
  NF38_04795: tRNA-Gly [K14225]
  NF38_05640: tRNA-Gly [K14225]
  NF38_05055: tRNA-Gly [K14225]
  NF38_05645: tRNA-Gly [K14225]
  NF38_02000: tRNA-Gly [K14225]
  NF38_04855: tRNA-His [K14226]
  NF38_01340: tRNA-Ile [K14227]
  NF38_01505: tRNA-Ile [K14227]
  NF38_05525: tRNA-Ile [K14227]
  NF38_02840: tRNA-Leu [K14228]
  NF38_04790: tRNA-Leu [K14228]
  NF38_05045: tRNA-Leu [K14228]
  NF38_06995: tRNA-Leu [K14228]
  NF38_07970: tRNA-Leu [K14228]
  NF38_03155: tRNA-Lys [K14229]
  NF38_04785: tRNA-Lys [K14229]
  NF38_05040: tRNA-Lys [K14229]
  NF38_03160: tRNA-Lys [K14229]
  NF38_04840: tRNA-Met [K14230]
  NF38_06425: tRNA-Met [K14230]
  NF38_00355: tRNA-Met [K14230]
  NF38_07975: tRNA-Met [K14230]
  NF38_01145: tRNA-Phe [K14231]
  NF38_01425: tRNA-Pro [K14232]
  NF38_04860: tRNA-Pro [K14232]
  NF38_03745: tRNA-Ser [K14233]
  NF38_05260: tRNA-Ser [K14233]
  NF38_01920: tRNA-Ser [K14233]
  NF38_04115: tRNA-Ser [K14233]
  NF38_01995: tRNA-Thr [K14234]
  NF38_02010: tRNA-Thr [K14234]
  NF38_03335: tRNA-Trp [K14235]
  NF38_01475: tRNA-Trp [K14235]
  NF38_02005: tRNA-Tyr [K14236]
  NF38_04005: tRNA-Val [K14237]
  NF38_04020: tRNA-Val [K14237]
  NF38_04015: tRNA-Val [K14237]
  NF38_04010: tRNA-Val [K14237]
  NF38_07655: tRNA-Val [K14237]
  NF38_01600: tRNA-Sec [K14238]
